One subsystem of AGORA2 Escherichia coli P0305260 8, a genome-scale metabolic model of Escherichia coli P0305260 8, version 2.01: 1138 reactions (part 6 of 6).

reaction | equation | compartment | EC | gene rule | PMID
Sb-611855 (Intermediate Of M3) diffusion extracellular to periplasm | Sb-611855 (Intermediate Of M3) [extracellular space] ⇌ Sb-611855 (Intermediate Of M3) [periplasm] | several | - | - | -
beta-glucuronidase reaction product export Sb_Y (Intermediate Of M4), periplasmatic | Sb_Y (Intermediate Of M4) [cytosol] → Sb_Y (Intermediate Of M4) [periplasm] | several | - | - | -
Sb_Y (Intermediate Of M4) diffusion extracellular to periplasm | Sb_Y (Intermediate Of M4) [extracellular space] ⇌ Sb_Y (Intermediate Of M4) [periplasm] | several | - | - | -
SCH 488128 diffusion extracellular to periplasm | SCH 488128 [extracellular space] ⇌ SCH 488128 [periplasm] | several | - | - | -
Glucuronate transport in via proton symport SCH 488128, periplasmatic | proton [periplasm] + SCH 488128 [periplasm] → proton [cytosol] + SCH 488128 [cytosol] | several | - | - | -
SCH 57871 Glucuronide diffusion extracellular to periplasm | SCH 57871 Glucuronide [extracellular space] ⇌ SCH 57871 Glucuronide [periplasm] | several | - | - | -
Glucuronate transport in via proton symport SCH 57871 Glucuronide, periplasmatic | proton [periplasm] + SCH 57871 Glucuronide [periplasm] → proton [cytosol] + SCH 57871 Glucuronide [cytosol] | several | - | - | -
beta-glucuronidase reaction product export SCH 57871, periplasmatic | SCH 57871 [cytosol] → SCH 57871 [periplasm] | several | - | - | -
SCH 57871 diffusion extracellular to periplasm | SCH 57871 [extracellular space] ⇌ SCH 57871 [periplasm] | several | - | - | -
selenite diffusion extracellular to periplasm | selenite [extracellular space] ⇌ selenite [periplasm] | several | - | - | -
selenate diffusion extracellular to periplasm | selenate [extracellular space] ⇌ selenate [periplasm] | several | - | - | -
D-serine diffusion extracellular to periplasm | D-serine [extracellular space] ⇌ D-serine [periplasm] | several | - | - | -
d_Serine transport via proton symport, periplasmatic | proton [periplasm] + D-serine [periplasm] ⇌ proton [cytosol] + D-serine [cytosol] | several | - | - | -
L-serine diffusion extracellular to periplasm | L-serine [extracellular space] ⇌ L-serine [periplasm] | several | - | - | -
Major Facilitator (Mfs) Tcdb:2.A.18.8.1, periplasmatic | proton [periplasm] + L-serine [periplasm] → proton [cytosol] + L-serine [cytosol] | several | - | - | -
Major Facilitator (Mfs) Tcdb:2.A.1.44.1, periplasmatic | L-serine [periplasm] ⇌ L-serine [cytosol] | several | - | - | -
Nw 1689 Acyl Glucuronide diffusion extracellular to periplasm | Nw 1689 Acyl Glucuronide [extracellular space] ⇌ Nw 1689 Acyl Glucuronide [periplasm] | several | - | - | -
Glucuronate transport in via proton symport Nw 1689 Acyl Glucuronide, periplasmatic | proton [periplasm] + Nw 1689 Acyl Glucuronide [periplasm] → proton [cytosol] + Nw 1689 Acyl Glucuronide [cytosol] | several | - | - | -
beta-glucuronidase reaction product export Nw 1689 (N-Dealkylated Safinamide), periplasmatic | Nw 1689 (N-Dealkylated Safinamide) [cytosol] → Nw 1689 (N-Dealkylated Safinamide) [periplasm] | several | - | - | -
Nw 1689 (N-Dealkylated Safinamide) diffusion extracellular to periplasm | Nw 1689 (N-Dealkylated Safinamide) [extracellular space] ⇌ Nw 1689 (N-Dealkylated Safinamide) [periplasm] | several | - | - | -
Sulfathiazole Glucuronide diffusion extracellular to periplasm | Sulfathiazole Glucuronide [extracellular space] ⇌ Sulfathiazole Glucuronide [periplasm] | several | - | - | -
Glucuronate transport in via proton symport Sulfathiazole Glucuronide, periplasmatic | proton [periplasm] + Sulfathiazole Glucuronide [periplasm] → proton [cytosol] + Sulfathiazole Glucuronide [cytosol] | several | - | - | -
beta-glucuronidase reaction product export Sulfathiazole, periplasmatic | Sulfathiazole [cytosol] → Sulfathiazole [periplasm] | several | - | - | -
Sulfathiazole diffusion extracellular to periplasm | Sulfathiazole [extracellular space] ⇌ Sulfathiazole [periplasm] | several | - | - | -
simvastatin-acyl-glucuronide diffusion extracellular to periplasm | simvastatin-acyl-glucuronide [extracellular space] ⇌ simvastatin-acyl-glucuronide [periplasm] | several | - | - | -
Glucuronate transport in via proton symport simvastatin-acyl-glucuronide, periplasmatic | proton [periplasm] + simvastatin-acyl-glucuronide [periplasm] → proton [cytosol] + simvastatin-acyl-glucuronide [cytosol] | several | - | - | -
2-Sulfamoylacetylphenol Glucuronide diffusion extracellular to periplasm | 2-Sulfamoylacetylphenol Glucuronide [extracellular space] ⇌ 2-Sulfamoylacetylphenol Glucuronide [periplasm] | several | - | - | -
Glucuronate transport in via proton symport 2-Sulfamoylacetylphenol Glucuronide, periplasmatic | proton [periplasm] + 2-Sulfamoylacetylphenol Glucuronide [periplasm] → proton [cytosol] + 2-Sulfamoylacetylphenol Glucuronide [cytosol] | several | - | - | -
beta-glucuronidase reaction product export 2-Sulfamoylacetylphenol, periplasmatic | 2-Sulfamoylacetylphenol [cytosol] → 2-Sulfamoylacetylphenol [periplasm] | several | - | - | -
2-Sulfamoylacetylphenol diffusion extracellular to periplasm | 2-Sulfamoylacetylphenol [extracellular space] ⇌ 2-Sulfamoylacetylphenol [periplasm] | several | - | - | -
beta-glucuronidase reaction product export simvastatin dihydroxy acid form, periplasmatic | simvastatin dihydroxy acid form [cytosol] → simvastatin dihydroxy acid form [periplasm] | several | - | - | -
simvastatin dihydroxy acid form diffusion extracellular to periplasm | simvastatin dihydroxy acid form [extracellular space] ⇌ simvastatin dihydroxy acid form [periplasm] | several | - | - | -
SN38 glucuronide diffusion extracellular to periplasm | SN38 glucuronide [extracellular space] ⇌ SN38 glucuronide [periplasm] | several | - | - | -
Glucuronate transport in via proton symport SN38 glucuronide, periplasmatic | proton [periplasm] + SN38 glucuronide [periplasm] → proton [cytosol] + SN38 glucuronide [cytosol] | several | - | - | -
beta-glucuronidase reaction product export SN-38 (active metabolite of irinotecan), periplasmatic | SN-38 [cytosol] → SN-38 [periplasm] | several | - | - | -
SN-38 diffusion extracellular to periplasm | SN-38 [extracellular space] ⇌ SN-38 [periplasm] | several | - | - | -
sulfate diffusion extracellular to periplasm | sulfate [extracellular space] ⇌ sulfate [periplasm] | several | - | - | -
sulfate transport in via proton symport, periplasmatic | proton [periplasm] + sulfate [periplasm] ⇌ proton [cytosol] + sulfate [cytosol] | several | - | - | -
sulfate transport via ABC system, periplasmatic | ATP [cytosol] + Water [cytosol] + sulfate [periplasm] → ADP [cytosol] + proton [cytosol] + hydrogenphosphate [cytosol] + sulfate [cytosol] | several | 3.6.3.25 | - | -
Spermidine diffusion extracellular to periplasm | Spermidine [extracellular space] ⇌ Spermidine [periplasm] | several | - | - | -
spermidine transport via ABC system, periplasmatic | ATP [cytosol] + Water [cytosol] + Spermidine [periplasm] → ADP [cytosol] + proton [cytosol] + hydrogenphosphate [cytosol] + Spermidine [cytosol] | several | 3.6.3.31 | - | -
Sulfinpyrazone Glucuronide diffusion extracellular to periplasm | Sulfinpyrazone Glucuronide [extracellular space] ⇌ Sulfinpyrazone Glucuronide [periplasm] | several | - | - | -
Glucuronate transport in via proton symport Sulfinpyrazone Glucuronide, periplasmatic | proton [periplasm] + Sulfinpyrazone Glucuronide [periplasm] → proton [cytosol] + Sulfinpyrazone Glucuronide [cytosol] | several | - | - | -
Sulfinpyrazone Sulfone Glucuronide diffusion extracellular to periplasm | Sulfinpyrazone Sulfone Glucuronide [extracellular space] ⇌ Sulfinpyrazone Sulfone Glucuronide [periplasm] | several | - | - | -
Glucuronate transport in via proton symport Sulfinpyrazone Sulfone Glucuronide, periplasmatic | proton [periplasm] + Sulfinpyrazone Sulfone Glucuronide [periplasm] → proton [cytosol] + Sulfinpyrazone Sulfone Glucuronide [cytosol] | several | - | - | -
beta-glucuronidase reaction product export Sulfinpyrazone Sulfone, periplasmatic | Sulfinpyrazone Sulfone [cytosol] → Sulfinpyrazone Sulfone [periplasm] | several | - | - | -
Sulfinpyrazone Sulfone diffusion extracellular to periplasm | Sulfinpyrazone Sulfone [extracellular space] ⇌ Sulfinpyrazone Sulfone [periplasm] | several | - | - | -
beta-glucuronidase reaction product export Sulfinpyrazone, periplasmatic | Sulfinpyrazone [cytosol] → Sulfinpyrazone [periplasm] | several | - | - | -
Sulfinpyrazone diffusion extracellular to periplasm | Sulfinpyrazone [extracellular space] ⇌ Sulfinpyrazone [periplasm] | several | - | - | -
Sitagliptin M3 (Ether Glucuronide Conjugate Of A Hydroxylated Derivative) diffusion extracellular to periplasm | Sitagliptin M3 (Ether Glucuronide Conjugate Of A Hydroxylated Derivative) [extracellular space] ⇌ Sitagliptin M3 (Ether Glucuronide Conjugate Of A Hydroxylated Derivative) [periplasm] | several | - | - | -
Glucuronate transport in via proton symport Sitagliptin M3 (Ether Glucuronide Conjugate Of A Hydroxylated Derivative), periplasm... <Preview truncated at 128 characters> | proton [periplasm] + Sitagliptin M3 (Ether Glucuronide Conjugate Of A Hydroxylated Derivative) [periplasm] → proton [cytosol] + Sitagliptin M3 (Ether Glucuronide Conjugate Of A Hydroxylated Derivative) [cytosol] | several | - | - | -
Sitagliptin M4 (N-Carbomyl Glucuronide Conjugate) diffusion extracellular to periplasm | Sitagliptin M4 (N-Carbomyl Glucuronide Conjugate) [extracellular space] ⇌ Sitagliptin M4 (N-Carbomyl Glucuronide Conjugate) [periplasm] | several | - | - | -
Glucuronate transport in via proton symport Sitagliptin M4 (N-Carbomyl Glucuronide Conjugate), periplasmatic | proton [periplasm] + Sitagliptin M4 (N-Carbomyl Glucuronide Conjugate) [periplasm] → proton [cytosol] + Sitagliptin M4 (N-Carbomyl Glucuronide Conjugate) [cytosol] | several | - | - | -
beta-glucuronidase reaction product export Sitagliptin, periplasmatic | Sitagliptin [cytosol] → Sitagliptin [periplasm] | several | - | - | -
Sitagliptin diffusion extracellular to periplasm | Sitagliptin [extracellular space] ⇌ Sitagliptin [periplasm] | several | - | - | -
Sucrose diffusion extracellular to periplasm | Sucrose [extracellular space] ⇌ Sucrose [periplasm] | several | - | - | -
sucrose transport via PEP:Pyr PTS, periplasmatic | Phosphoenolpyruvate [cytosol] + Sucrose [periplasm] → Pyruvate [cytosol] + Sucrose 6-phosphate [cytosol] | several | - | - | -
sulfoacetate diffusion extracellular to periplasm | sulfoacetate [extracellular space] ⇌ sulfoacetate [periplasm] | several | - | - | -
sulfoacetate transport via ABC system, periplasmatic | ATP [cytosol] + Water [cytosol] + sulfoacetate [periplasm] → ADP [cytosol] + proton [cytosol] + hydrogenphosphate [cytosol] + sulfoacetate [cytosol] | several | - | - | -
S-4-Hydroxywarfarin Glucuronate diffusion extracellular to periplasm | S-4-Hydroxywarfarin Glucuronate [extracellular space] ⇌ S-4-Hydroxywarfarin Glucuronate [periplasm] | several | - | - | -
Glucuronate transport in via proton symport S-4-Hydroxywarfarin Glucuronate, periplasmatic | S-4-Hydroxywarfarin Glucuronate [periplasm] + proton [periplasm] → S-4-Hydroxywarfarin Glucuronate [cytosol] + proton [cytosol] | several | - | - | -
beta-glucuronidase reaction product export S-4-Hydroxywarfarin, periplasmatic | S-4-Hydroxywarfarin [cytosol] → S-4-Hydroxywarfarin [periplasm] | several | - | - | -
S-4-Hydroxywarfarin diffusion extracellular to periplasm | S-4-Hydroxywarfarin [extracellular space] ⇌ S-4-Hydroxywarfarin [periplasm] | several | - | - | -
S-6-Hydroxywarfarin Glucuronate diffusion extracellular to periplasm | S-6-Hydroxywarfarin Glucuronate [extracellular space] ⇌ S-6-Hydroxywarfarin Glucuronate [periplasm] | several | - | - | -
Glucuronate transport in via proton symport S-6-Hydroxywarfarin Glucuronate, periplasmatic | S-6-Hydroxywarfarin Glucuronate [periplasm] + proton [periplasm] → S-6-Hydroxywarfarin Glucuronate [cytosol] + proton [cytosol] | several | - | - | -
beta-glucuronidase reaction product export S-6-Hydroxywarfarin, periplasmatic | S-6-Hydroxywarfarin [cytosol] → S-6-Hydroxywarfarin [periplasm] | several | - | - | -
S-6-Hydroxywarfarin diffusion extracellular to periplasm | S-6-Hydroxywarfarin [extracellular space] ⇌ S-6-Hydroxywarfarin [periplasm] | several | - | - | -
D-Tagaturonate diffusion extracellular to periplasm | D-Tagaturonate [extracellular space] ⇌ D-Tagaturonate [periplasm] | several | - | - | -
D-Tagaturonate transport via ABC system, periplasmatic | ATP [cytosol] + Water [cytosol] + D-Tagaturonate [periplasm] → ADP [cytosol] + proton [cytosol] + hydrogenphosphate [cytosol] + D-Tagaturonate [cytosol] | several | - | - | -
N-(2-Methyl-3-Chlorophenyl)-Anthranilic Acid diffusion extracellular to periplasm | N-(2-Methyl-3-Chlorophenyl)-Anthranilic Acid [extracellular space] ⇌ N-(2-Methyl-3-Chlorophenyl)-Anthranilic Acid [periplasm] | several | - | - | -
Glucuronate transport in via proton symport N-(2-Methyl-3-Chlorophenyl)-Anthranilic Acid, periplasmatic | proton [periplasm] + N-(2-Methyl-3-Chlorophenyl)-Anthranilic Acid [periplasm] → proton [cytosol] + N-(2-Methyl-3-Chlorophenyl)-Anthranilic Acid [cytosol] | several | - | - | -
Taurine diffusion extracellular to periplasm | Taurine [extracellular space] ⇌ Taurine [periplasm] | several | - | - | -
taurine transport via ABC system, periplasmatic | ATP [cytosol] + Water [cytosol] + Taurine [periplasm] → ADP [cytosol] + proton [cytosol] + hydrogenphosphate [cytosol] + Taurine [cytosol] | several | 3.6.3.36 | - | -
Troglitazone Glucuronide diffusion extracellular to periplasm | Troglitazone Glucuronide [extracellular space] ⇌ Troglitazone Glucuronide [periplasm] | several | - | - | -
Glucuronate transport in via proton symport Troglitazone Glucuronide, periplasmatic | proton [periplasm] + Troglitazone Glucuronide [periplasm] → proton [cytosol] + Troglitazone Glucuronide [cytosol] | several | - | - | -
beta-glucuronidase reaction product export Troglitazone, periplasmatic | Troglitazone [cytosol] → Troglitazone [periplasm] | several | - | - | -
Troglitazone diffusion extracellular to periplasm | Troglitazone [extracellular space] ⇌ Troglitazone [periplasm] | several | - | - | -
Tetrahydrofolate secretion, periplasmatic | 5,6,7,8-Tetrahydrofolate [cytosol] → 5,6,7,8-Tetrahydrofolate [periplasm] | several | - | - | -
5,6,7,8-Tetrahydrofolate diffusion extracellular to periplasm | 5,6,7,8-Tetrahydrofolate [extracellular space] ⇌ 5,6,7,8-Tetrahydrofolate [periplasm] | several | - | - | -
Thiamin diffusion extracellular to periplasm | Thiamin [extracellular space] ⇌ Thiamin [periplasm] | several | - | - | -
thiamine transport via ABC system, periplasmatic | ATP [cytosol] + Water [cytosol] + Thiamin [periplasm] → ADP [cytosol] + proton [cytosol] + hydrogenphosphate [cytosol] + Thiamin [cytosol] | several | - | - | -
Thiamine export via diffusion, periplasmatic | Thiamin [cytosol] → Thiamin [periplasm] | several | - | - | -
L-threonine diffusion extracellular to periplasm | L-threonine [extracellular space] ⇌ L-threonine [periplasm] | several | - | - | -
L-threonine reversible transport via proton symport, periplasmatic | proton [periplasm] + L-threonine [periplasm] ⇌ proton [cytosol] + L-threonine [cytosol] | several | - | - | -
beta-glucuronidase reaction product export thiomethyl-sulphoxide-conjugate-acetaminophen, periplasmatic | thiomethyl-sulphoxide-conjugate-acetaminophen [cytosol] → thiomethyl-sulphoxide-conjugate-acetaminophen [periplasm] | several | - | - | -
thiomethyl-sulphoxide-conjugate-acetaminophen diffusion extracellular to periplasm | thiomethyl-sulphoxide-conjugate-acetaminophen [extracellular space] ⇌ thiomethyl-sulphoxide-conjugate-acetaminophen [periplasm] | several | - | - | -
Thymidine diffusion extracellular to periplasm | Thymidine [extracellular space] ⇌ Thymidine [periplasm] | several | - | - | -
Thymidine Transport in via Proton Symport Reversible, periplasmatic | proton [periplasm] + Thymidine [periplasm] ⇌ proton [cytosol] + Thymidine [cytosol] | several | - | - | -
Thymidine Transport in via Sodium Symport, periplasmatic | Sodium [periplasm] + Thymidine [periplasm] → Sodium [cytosol] + Thymidine [cytosol] | several | - | - | -
beta-glucuronidase reaction product export Tolfenamic Acid 1A, periplasmatic | Tolfenamic Acid 1A [cytosol] → Tolfenamic Acid 1A [periplasm] | several | - | - | -
Tolfenamic Acid 1A diffusion extracellular to periplasm | Tolfenamic Acid 1A [extracellular space] ⇌ Tolfenamic Acid 1A [periplasm] | several | - | - | -
beta-glucuronidase reaction product export Tolfenamic Acid 1B, periplasmatic | Tolfenamic Acid 1B [cytosol] → Tolfenamic Acid 1B [periplasm] | several | - | - | -
Tolfenamic Acid 1B diffusion extracellular to periplasm | Tolfenamic Acid 1B [extracellular space] ⇌ Tolfenamic Acid 1B [periplasm] | several | - | - | -
beta-glucuronidase reaction product export Tolfenamic Acid 1X, periplasmatic | Tolfenamic Acid 1X [cytosol] → Tolfenamic Acid 1X [periplasm] | several | - | - | -
Tolfenamic Acid 1X diffusion extracellular to periplasm | Tolfenamic Acid 1X [extracellular space] ⇌ Tolfenamic Acid 1X [periplasm] | several | - | - | -
beta-glucuronidase reaction product export Tolfenamic Acid 2A, periplasmatic | Tolfenamic Acid 2A [cytosol] → Tolfenamic Acid 2A [periplasm] | several | - | - | -
Tolfenamic Acid 2A diffusion extracellular to periplasm | Tolfenamic Acid 2A [extracellular space] ⇌ Tolfenamic Acid 2A [periplasm] | several | - | - | -
beta-glucuronidase reaction product export Tolfenamic Acid 2, periplasmatic | Tolfenamic Acid 2 [cytosol] → Tolfenamic Acid 2 [periplasm] | several | - | - | -
Tolfenamic Acid 2 diffusion extracellular to periplasm | Tolfenamic Acid 2 [extracellular space] ⇌ Tolfenamic Acid 2 [periplasm] | several | - | - | -
beta-glucuronidase reaction product export Tolfenamic Acid 3, periplasmatic | Tolfenamic Acid 3 [cytosol] → Tolfenamic Acid 3 [periplasm] | several | - | - | -
Tolfenamic Acid 3 diffusion extracellular to periplasm | Tolfenamic Acid 3 [extracellular space] ⇌ Tolfenamic Acid 3 [periplasm] | several | - | - | -
beta-glucuronidase reaction product export Tolfenamic Acid 4, periplasmatic | Tolfenamic Acid 4 [cytosol] → Tolfenamic Acid 4 [periplasm] | several | - | - | -
Tolfenamic Acid 4 diffusion extracellular to periplasm | Tolfenamic Acid 4 [extracellular space] ⇌ Tolfenamic Acid 4 [periplasm] | several | - | - | -
N-(2-Hydroxymethyl-3-Chlorophenyl)-Anthranilic Acid  diffusion extracellular to periplasm | N-(2-Hydroxymethyl-3-Chlorophenyl)-Anthranilic Acid [extracellular space] ⇌ N-(2-Hydroxymethyl-3-Chlorophenyl)-Anthranilic Acid [periplasm] | several | - | - | -
Glucuronate transport in via proton symport N-(2-Hydroxymethyl-3-Chlorophenyl)-Anthranilic Acid, periplasmatic | proton [periplasm] + N-(2-Hydroxymethyl-3-Chlorophenyl)-Anthranilic Acid [periplasm] → proton [cytosol] + N-(2-Hydroxymethyl-3-Chlorophenyl)-Anthranilic Acid [cytosol] | several | - | - | -
N-(2-Hydroxymethyl-3-Chloro-4-Hydroxyphenyl)-Anthranilic Acid  diffusion extracellular to periplasm | N-(2-Hydroxymethyl-3-Chloro-4-Hydroxyphenyl)-Anthranilic Acid [extracellular space] ⇌ N-(2-Hydroxymethyl-3-Chloro-4-Hydroxyphenyl)-Anthranilic Acid [periplasm] | several | - | - | -
Glucuronate transport in via proton symport N-(2-Hydroxymethyl-3-Chloro-4-Hydroxyphenyl)-Anthranilic Acid, periplasmatic | proton [periplasm] + N-(2-Hydroxymethyl-3-Chloro-4-Hydroxyphenyl)-Anthranilic Acid [periplasm] → proton [cytosol] + N-(2-Hydroxymethyl-3-Chloro-4-Hydroxyphenyl)-Anthranilic Acid [cytosol] | several | - | - | -
N-(2-Formyl-3-Chlorophenyl) Anthranilic Acid  diffusion extracellular to periplasm | N-(2-Formyl-3-Chlorophenyl) Anthranilic Acid [extracellular space] ⇌ N-(2-Formyl-3-Chlorophenyl) Anthranilic Acid [periplasm] | several | - | - | -
Glucuronate transport in via proton symport N-(2-Formyl-3-Chlorophenyl) Anthranilic Acid, periplasmatic | proton [periplasm] + N-(2-Formyl-3-Chlorophenyl) Anthranilic Acid [periplasm] → proton [cytosol] + N-(2-Formyl-3-Chlorophenyl) Anthranilic Acid [cytosol] | several | - | - | -
Tolfenamic Acid M4A diffusion extracellular to periplasm | Tolfenamic Acid M4A [extracellular space] ⇌ Tolfenamic Acid M4A [periplasm] | several | - | - | -
Glucuronate transport in via proton symport Tolfenamic Acid M4A, periplasmatic | proton [periplasm] + Tolfenamic Acid M4A [periplasm] → proton [cytosol] + Tolfenamic Acid M4A [cytosol] | several | - | - | -
N-(2-Methyl-3- Chloro-4-Hydroxyphenyl)-Anthranilic Acid  diffusion extracellular to periplasm | N-(2-Methyl-3- Chloro-4-Hydroxyphenyl)-Anthranilic Acid [extracellular space] ⇌ N-(2-Methyl-3- Chloro-4-Hydroxyphenyl)-Anthranilic Acid [periplasm] | several | - | - | -
Glucuronate transport in via proton symport N-(2-Methyl-3- Chloro-4-Hydroxyphenyl)-Anthranilic Acid, periplasmatic | proton [periplasm] + N-(2-Methyl-3- Chloro-4-Hydroxyphenyl)-Anthranilic Acid [periplasm] → proton [cytosol] + N-(2-Methyl-3- Chloro-4-Hydroxyphenyl)-Anthranilic Acid [cytosol] | several | - | - | -
Tolfenamic Acid M5A diffusion extracellular to periplasm | Tolfenamic Acid M5A [extracellular space] ⇌ Tolfenamic Acid M5A [periplasm] | several | - | - | -
Glucuronate transport in via proton symport Tolfenamic Acid M5A, periplasmatic | proton [periplasm] + Tolfenamic Acid M5A [periplasm] → proton [cytosol] + Tolfenamic Acid M5A [cytosol] | several | - | - | -
Tolfenamic Acid M5B diffusion extracellular to periplasm | Tolfenamic Acid M5B [extracellular space] ⇌ Tolfenamic Acid M5B [periplasm] | several | - | - | -
Glucuronate transport in via proton symport Tolfenamic Acid M5B, periplasmatic | proton [periplasm] + Tolfenamic Acid M5B [periplasm] → proton [cytosol] + Tolfenamic Acid M5B [cytosol] | several | - | - | -
N-(2-Methyl-3-Chloro-5-Hydroxyphenyl)-Anthranilic Acid  diffusion extracellular to periplasm | N-(2-Methyl-3-Chloro-5-Hydroxyphenyl)-Anthranilic Acid [extracellular space] ⇌ N-(2-Methyl-3-Chloro-5-Hydroxyphenyl)-Anthranilic Acid [periplasm] | several | - | - | -
Glucuronate transport in via proton symport N-(2-Methyl-3-Chloro-5-Hydroxyphenyl)-Anthranilic Acid, periplasmatic | proton [periplasm] + N-(2-Methyl-3-Chloro-5-Hydroxyphenyl)-Anthranilic Acid [periplasm] → proton [cytosol] + N-(2-Methyl-3-Chloro-5-Hydroxyphenyl)-Anthranilic Acid [cytosol] | several | - | - | -
beta-glucuronidase reaction product export N-(2-Methyl-3-Chloro-5-Hydroxyphenyl)-Anthranilic Acid, periplasmatic | N-(2-Methyl-3-Chloro-5-Hydroxyphenyl)-Anthranilic Acid [cytosol] → N-(2-Methyl-3-Chloro-5-Hydroxyphenyl)-Anthranilic Acid [periplasm] | several | - | - | -
N-(2-Carboxy-3-Chlorophenyl)-Anthranilic Acid  diffusion extracellular to periplasm | N-(2-Carboxy-3-Chlorophenyl)-Anthranilic Acid [extracellular space] ⇌ N-(2-Carboxy-3-Chlorophenyl)-Anthranilic Acid [periplasm] | several | - | - | -
Glucuronate transport in via proton symport N-(2-Carboxy-3-Chlorophenyl)-Anthranilic Acid, periplasmatic | proton [periplasm] + N-(2-Carboxy-3-Chlorophenyl)-Anthranilic Acid [periplasm] → proton [cytosol] + N-(2-Carboxy-3-Chlorophenyl)-Anthranilic Acid [cytosol] | several | - | - | -
N-(2-Methyl-3-Chloro-4-Metoxyphenyl)-Anthranilic Acid  diffusion extracellular to periplasm | N-(2-Methyl-3-Chloro-4-Metoxyphenyl)-Anthranilic Acid [extracellular space] ⇌ N-(2-Methyl-3-Chloro-4-Metoxyphenyl)-Anthranilic Acid [periplasm] | several | - | - | -
Glucuronate transport in via proton symport N-(2-Methyl-3-Chloro-4-Metoxyphenyl)-Anthranilic Acid, periplasmatic | proton [periplasm] + N-(2-Methyl-3-Chloro-4-Metoxyphenyl)-Anthranilic Acid [periplasm] → proton [cytosol] + N-(2-Methyl-3-Chloro-4-Metoxyphenyl)-Anthranilic Acid [cytosol] | several | - | - | -
beta-glucuronidase reaction product export Tolfenamic Acid, periplasmatic | Tolfenamic Acid [cytosol] → Tolfenamic Acid [periplasm] | several | - | - | -
Tolfenamic Acid diffusion extracellular to periplasm | Tolfenamic Acid [extracellular space] ⇌ Tolfenamic Acid [periplasm] | several | - | - | -
Telmisartan Glucuronide diffusion extracellular to periplasm | Telmisartan Glucuronide [extracellular space] ⇌ Telmisartan Glucuronide [periplasm] | several | - | - | -
Glucuronate transport in via proton symport Telmisartan Glucuronide, periplasmatic | proton [periplasm] + Telmisartan Glucuronide [periplasm] → proton [cytosol] + Telmisartan Glucuronide [cytosol] | several | - | - | -
beta-glucuronidase reaction product export Telmisartan, periplasmatic | Telmisartan [cytosol] → Telmisartan [periplasm] | several | - | - | -
Telmisartan diffusion extracellular to periplasm | Telmisartan [extracellular space] ⇌ Telmisartan [periplasm] | several | - | - | -
beta-glucuronidase reaction product export thiomethyl-conjugate-acetaminophen, periplasmatic | thiomethyl-conjugate-acetaminophen [cytosol] → thiomethyl-conjugate-acetaminophen [periplasm] | several | - | - | -
thiomethyl-conjugate-acetaminophen diffusion extracellular to periplasm | thiomethyl-conjugate-acetaminophen [extracellular space] ⇌ thiomethyl-conjugate-acetaminophen [periplasm] | several | - | - | -
Trimethylamine N-oxide diffusion extracellular to periplasm | Trimethylamine N-oxide [extracellular space] ⇌ Trimethylamine N-oxide [periplasm] | several | - | - | -
trimethylamine diffusion extracellular to periplasm | trimethylamine [extracellular space] ⇌ trimethylamine [periplasm] | several | - | - | -
Tolcapone N-Acetyl Amino Glucuronide diffusion extracellular to periplasm | Tolcapone N-Acetyl Amino Glucuronide [extracellular space] ⇌ Tolcapone N-Acetyl Amino Glucuronide [periplasm] | several | - | - | -
Glucuronate transport in via proton symport Tolcapone N-Acetyl Amino Glucuronide, periplasmatic | proton [periplasm] + Tolcapone N-Acetyl Amino Glucuronide [periplasm] → proton [cytosol] + Tolcapone N-Acetyl Amino Glucuronide [cytosol] | several | - | - | -
beta-glucuronidase reaction product export Tolcapone N-Acetyl Amino Metabolite, periplasmatic | Tolcapone N-Acetyl Amino Metabolite [cytosol] → Tolcapone N-Acetyl Amino Metabolite [periplasm] | several | - | - | -
Tolcapone N-Acetyl Amino Metabolite diffusion extracellular to periplasm | Tolcapone N-Acetyl Amino Metabolite [extracellular space] ⇌ Tolcapone N-Acetyl Amino Metabolite [periplasm] | several | - | - | -
Tolcapone Amine Glucuronide diffusion extracellular to periplasm | Tolcapone Amine Glucuronide [extracellular space] ⇌ Tolcapone Amine Glucuronide [periplasm] | several | - | - | -
Glucuronate transport in via proton symport Tolcapone Amine Glucuronide, periplasmatic | proton [periplasm] + Tolcapone Amine Glucuronide [periplasm] → proton [cytosol] + Tolcapone Amine Glucuronide [cytosol] | several | - | - | -
beta-glucuronidase reaction product export Tolcapone Amine Derivative, periplasmatic | Tolcapone Amine Derivative [cytosol] → Tolcapone Amine Derivative [periplasm] | several | - | - | -
Tolcapone Amine Derivative diffusion extracellular to periplasm | Tolcapone Amine Derivative [extracellular space] ⇌ Tolcapone Amine Derivative [periplasm] | several | - | - | -
Tolcapone 3-Beta-D-Glucuronide diffusion extracellular to periplasm | Tolcapone 3-Beta-D-Glucuronide [extracellular space] ⇌ Tolcapone 3-Beta-D-Glucuronide [periplasm] | several | - | - | -
Glucuronate transport in via proton symport Tolcapone 3-Beta-D-Glucuronide, periplasmatic | proton [periplasm] + Tolcapone 3-Beta-D-Glucuronide [periplasm] → proton [cytosol] + Tolcapone 3-Beta-D-Glucuronide [cytosol] | several | - | - | -
beta-glucuronidase reaction product export Tolcapone?Ñ?è, periplasmatic | Tolcapone [cytosol] → Tolcapone [periplasm] | several | - | - | -
Tolcapone?Ñ?è diffusion extracellular to periplasm | Tolcapone [extracellular space] ⇌ Tolcapone [periplasm] | several | - | - | -
beta-glucuronidase reaction product export Tempol Hydroxylamine, periplasmatic | Tempol Hydroxylamine [cytosol] → Tempol Hydroxylamine [periplasm] | several | - | - | -
Tempol Hydroxylamine diffusion extracellular to periplasm | Tempol Hydroxylamine [extracellular space] ⇌ Tempol Hydroxylamine [periplasm] | several | - | - | -
Tempol 1-O-Glucuronide And 4-O-Glucoside diffusion extracellular to periplasm | Tempol 1-O-Glucuronide And 4-O-Glucoside [extracellular space] ⇌ Tempol 1-O-Glucuronide And 4-O-Glucoside [periplasm] | several | - | - | -
Glucuronate transport in via proton symport Tempol 1-O-Glucuronide And 4-O-Glucoside, periplasmatic | proton [periplasm] + Tempol 1-O-Glucuronide And 4-O-Glucoside [periplasm] → proton [cytosol] + Tempol 1-O-Glucuronide And 4-O-Glucoside [cytosol] | several | - | - | -
Tempol 4-O-Glucuronide diffusion extracellular to periplasm | Tempol 4-O-Glucuronide [extracellular space] ⇌ Tempol 4-O-Glucuronide [periplasm] | several | - | - | -
Glucuronate transport in via proton symport Tempol 4-O-Glucuronide, periplasmatic | proton [periplasm] + Tempol 4-O-Glucuronide [periplasm] → proton [cytosol] + Tempol 4-O-Glucuronide [cytosol] | several | - | - | -
beta-glucuronidase reaction product export Tempol 4-O-Glucoside, periplasmatic | Tempol 4-O-Glucoside [cytosol] → Tempol 4-O-Glucoside [periplasm] | several | - | - | -
Tempol 4-O-Glucoside diffusion extracellular to periplasm | Tempol 4-O-Glucoside [extracellular space] ⇌ Tempol 4-O-Glucoside [periplasm] | several | - | - | -
Trehalose diffusion extracellular to periplasm | Trehalose [extracellular space] ⇌ Trehalose [periplasm] | several | - | - | -
trehalose transport via PEP:Pyr PTS, periplasmatic | Phosphoenolpyruvate [cytosol] + Trehalose [periplasm] → Pyruvate [cytosol] + alpha,alpha-Trehalose 6-phosphate [cytosol] | several | 2.7.1.69 | - | -
L-tryptophan diffusion extracellular to periplasm | L-tryptophan [extracellular space] ⇌ L-tryptophan [periplasm] | several | - | - | -
L-tryptophan reversible transport via proton symport, periplasmatic | proton [periplasm] + L-tryptophan [periplasm] ⇌ proton [cytosol] + L-tryptophan [cytosol] | several | - | - | -
thiomethyl-sulphoxide-acetaminophen-glucuronide diffusion extracellular to periplasm | thiomethyl-sulphoxide-acetaminophen-glucuronide [extracellular space] ⇌ thiomethyl-sulphoxide-acetaminophen-glucuronide [periplasm] | several | - | - | -
Glucuronate transport in via proton symport thiomethyl-sulphoxide-acetaminophen-glucuronide, periplasmatic | proton [periplasm] + thiomethyl-sulphoxide-acetaminophen-glucuronide [periplasm] → proton [cytosol] + thiomethyl-sulphoxide-acetaminophen-glucuronide [cytosol] | several | - | - | -
thiosulfate(2-) diffusion extracellular to periplasm | thiosulfate(2-) [extracellular space] ⇌ thiosulfate(2-) [periplasm] | several | - | - | -
thiosulfate transport via ABC system, periplasmatic | ATP [cytosol] + Water [cytosol] + thiosulfate(2-) [periplasm] → ADP [cytosol] + proton [cytosol] + hydrogenphosphate [cytosol] + thiosulfate(2-) [cytosol] | several | 3.6.3.25 | - | -
tetradecanoate (n-C14:0) diffusion extracellular to periplasm | tetradecanoate (n-C14:0) [extracellular space] ⇌ tetradecanoate (n-C14:0) [periplasm] | several | - | - | -
Tetradecanoate transport via proton symport, periplasmatic | proton [periplasm] + tetradecanoate (n-C14:0) [periplasm] → proton [cytosol] + tetradecanoate (n-C14:0) [cytosol] | several | - | - | -
L-tyrosine diffusion extracellular to periplasm | L-tyrosine [extracellular space] ⇌ L-tyrosine [periplasm] | several | - | - | -
L-tyrosine reversible transport via proton symport, periplasmatic | proton [periplasm] + L-tyrosine [periplasm] ⇌ proton [cytosol] + L-tyrosine [cytosol] | several | - | - | -
uracil diffusion extracellular to periplasm | uracil [extracellular space] ⇌ uracil [periplasm] | several | - | - | -
uracil transport in via proton symport, periplasmatic | proton [periplasm] + uracil [periplasm] → proton [cytosol] + uracil [cytosol] | several | - | - | -
Uridine diffusion extracellular to periplasm | Uridine [extracellular space] ⇌ Uridine [periplasm] | several | - | - | -
Uridine Transport in via Proton Symport Reversible, periplasmatic | proton [periplasm] + Uridine [periplasm] ⇌ proton [cytosol] + Uridine [cytosol] | several | - | - | -
Uridine Transport in via Sodium Symport, periplasmatic | Sodium [periplasm] + Uridine [periplasm] → Sodium [cytosol] + Uridine [cytosol] | several | - | - | -
L-valine diffusion extracellular to periplasm | L-valine [extracellular space] ⇌ L-valine [periplasm] | several | - | - | -
L-valine transport via ABC system, periplasmatic | ATP [cytosol] + Water [cytosol] + L-valine [periplasm] → ADP [cytosol] + proton [cytosol] + hydrogenphosphate [cytosol] + L-valine [cytosol] | several | - | - | -
L-valine reversible transport via proton symport, periplasmatic | proton [periplasm] + L-valine [periplasm] ⇌ proton [cytosol] + L-valine [cytosol] | several | - | - | -
Xanthine diffusion extracellular to periplasm | Xanthine [extracellular space] ⇌ Xanthine [periplasm] | several | - | - | -
xanthine transport in via proton symport, periplasmatic | proton [periplasm] + Xanthine [periplasm] → proton [cytosol] + Xanthine [cytosol] | several | - | - | -
aldehydo-D-xylose diffusion extracellular to periplasm | aldehydo-D-xylose [extracellular space] ⇌ aldehydo-D-xylose [periplasm] | several | - | - | -
D-xylose transport via ABC system, periplasmatic | ATP [cytosol] + Water [cytosol] + aldehydo-D-xylose [periplasm] → ADP [cytosol] + proton [cytosol] + hydrogenphosphate [cytosol] + aldehydo-D-xylose [cytosol] | several | - | - | -
D-Xylose Reversible Transport, periplasmatic | aldehydo-D-xylose [periplasm] ⇌ aldehydo-D-xylose [cytosol] | several | - | - | -
Zinc diffusion extracellular to periplasm | Zinc [extracellular space] ⇌ Zinc [periplasm] | several | - | - | -
zinc transport via ABC system, periplasmatic | ATP [cytosol] + Water [cytosol] + Zinc [periplasm] → ADP [cytosol] + proton [cytosol] + hydrogenphosphate [cytosol] + Zinc [cytosol] | several | 3.6.3.5 | - | -

Subsystem: Transport, periplasmatic